Lipopolysaccharide Biosynthesis / Recycling in Bdellovibrio bacteriovorus EC13
Subsystem of EMBL GEMs Bdellovibrio bacteriovorus EC13, a genome-scale metabolic model of Bdellovibrio bacteriovorus EC13. It holds 46 reactions and 21 genes.
The model file names no subsystems; reactions are grouped by the subsystem or pathway that their identifiers have in BiGG, VMH, KEGG or MetaCyc, so a group may be only a fragment of its pathway.

- D-Arabinose 5-phosphate + H2O + Phosphoenolpyruvate => 3-Deoxy-D-manno-octulosonate 8-phosphate + Phosphate in the cytosol. 3-deoxy -D-manno-octulosonic -acid 8-phosphate synthase (EC 2.5.1.55), encoded by WP_063204830.1.
- H2O + 3-Deoxy-D-manno-octulosonate 8-phosphate => 3-Deoxy-D-manno-2-octulosonate + Phosphate in the cytosol. 3-deoxy-manno-octulosonate-8-phosphatase (EC 3.1.3.45), encoded by WP_063206668.1.
- CTP + 3-Deoxy-D-manno-2-octulosonate => CMP-3-deoxy-D-manno-octulosonate + Diphosphate in the cytosol. 3-deoxy-manno-octulosonate cytidylyltransferase (EC 2.7.7.38), encoded by WP_063206477.1.
- CMP-3-deoxy-D-manno-octulosonate + 2,3,2'3'-Tetrakis(beta-hydroxymyristoyl)-D-glucosaminyl-1,6-beta-D-glucosamine 1,4'-bisphosphate => CMP + H+ + KDO-lipid IV(A) in the cytosol. 3-deoxy-D-manno-octulosonic acid transferase (EC 2.4.99.12), encoded by WP_063208552.1.
- CMP-3-deoxy-D-manno-octulosonate + KDO-lipid IV(A) => CMP + H+ + KDO(2)-lipid IV(A) in the cytosol. 3-deoxy-D-manno-octulosonic acid transferase (EC 2.4.99.13), encoded by WP_063208552.1.
- Dodecanoyl-ACP (n-C12:0ACP) + KDO(2)-lipid IV(A) => Acyl carrier protein + KDO(2)-lipid IV(A) with laurate in the cytosol. Endotoxin Synthesis (lauroyl transferase) (EC 2.3.1.241), encoded by WP_081111067.1.
- (R)-3-Hydroxytetradecanoyl-[acyl-carrier protein] + UDP-N-acetyl-D-glucosamine <=> Acyl carrier protein + UDP-3-O-(3-hydroxytetradecanoyl)-N-acetylglucosamine in the cytosol. UDP-N-acetylglucosamine acyltransferase (EC 2.3.1.129), encoded by WP_063208430.1.
- (R)-3-Hydroxytetradecanoyl-[acyl-carrier protein] + UDP-2-N-acetylglucose-2,3-diamine <=> Acyl carrier protein + H+ + UDP-3-N-(3-hydroxytetradecanoyl)-2-N-acetylglucosediamine in the cytosol. UDP-2-N-acetylglucose-2,3-diamine acyltransferase, encoded by WP_063208430.1.
- H2O + UDP-3-N-(3-hydroxytetradecanoyl)-2-N-acetylglucosediamine => Acetate + UDP-3-N-(3-hydroxytetradecanoyl)-glucose-2,3-diamine in the cytosol. UDP-3-N-2-N-acetylglucosediamine deacetylase, no gene assigned.
- (R)-3-Hydroxytetradecanoyl-[acyl-carrier protein] + UDP-3-N-(3-hydroxytetradecanoyl)-glucose-2,3-diamine => Acyl carrier protein + H+ + UDP-2,3-bis(3-hydroxytetradecanoyl)glucosediamine in the cytosol. UDP-3-N-(3-hydroxymyristoyl)glucosediamine 2-N-acyltransferase, encoded by WP_063208725.1.
- 2,3-Bis(3-hydroxytetradecanoyl)-beta-D-glucosediamine 1-phosphate + UDP-2,3-bis(3-hydroxytetradecanoyl)glucosediamine => H+ + UDP + Lipid A Disaccharide (glucosediaminyl) in the cytosol. Lipid A disaccaride synthase (glucosediaminyl), encoded by WP_063208427.1.
- ATP + Lipid A Disaccharide (glucosediaminyl) => ADP + H+ + 2,3,2'3'-Tetrakis(beta-hydroxymyristoyl)-D-glucosaminyl-1,6-beta-D-glucosediaminyl 1,4'-bisphosphate in the cytosol. Tetraacyldisaccharide 4'kinase (glucosediaminyl), encoded by WP_063208425.1.
- CMP-3-deoxy-D-manno-octulosonate + 2,3,2'3'-Tetrakis(beta-hydroxymyristoyl)-D-glucosaminyl-1,6-beta-D-glucosediaminyl 1,4'-bisphosphate => CMP + H+ + KDO-lipid IV(A) (glucosediaminyl) in the cytosol. 3-deoxy-D-manno-octulosonic acid transferase (glucosediaminyl), encoded by WP_063208552.1.
- CMP-3-deoxy-D-manno-octulosonate + KDO-lipid IV(A) (glucosediaminyl) => CMP + H+ + KDO(2)-lipid IV(A) (glucosediaminyl) in the cytosol. 3-deoxy-D-manno-octulosonic acid transferase (glucosediaminyl), encoded by WP_063208552.1.
- Dodecanoyl-ACP (n-C12:0ACP) + KDO(2)-lipid IV(A) (glucosediaminyl) => Acyl carrier protein + KDO(2)-lipid IV(A) with laurate (glucosediaminyl) in the cytosol. Endotoxin Synthesis (lauroyl transferase) (glucosediaminyl), encoded by WP_081111067.1.
- Myristoyl-ACP (n-C14:0ACP) + KDO(2)-lipid IV(A) with laurate (glucosediaminyl) => Acyl carrier protein + KDO(2)-lipid (A) (glucosediaminyl) in the cytosol. Endotoxin Synthesis (myristoyl transferase) (glucosediaminyl), no gene assigned.
- ADP-L-glycero-D-manno-heptose + KDO(2)-lipid (A) (glucosediaminyl) => ADP + H+ + Heptosyl-kdo2-lipidA (glucosediaminyl) in the cytosol. Heptosyltransferase I (LPS core synthesis) (glucosediaminyl), no gene assigned.
- ADP-L-glycero-D-manno-heptose + Heptosyl-kdo2-lipidA (glucosediaminyl) => ADP + H+ + Heptosyl-heptosyl-kdo2-lipidA (glucosediaminyl) in the cytosol. Heptosyltransferase II (LPS core synthesis) (glucosediaminyl), no gene assigned.
- UDPglucose + Heptosyl-heptosyl-kdo2-lipidA (glucosediaminyl) => H+ + UDP + Glucosyl-heptosyl-heptosyl-kdo2-lipidA (glucosediamine) in the cytosol. Glucosyltransferase (LPS core synthesis) (glucosediamine) (glucosyl-(1->4Hep1)-heptosyl-(1->3)-heptosyl-(1->5)-kdo2-lipidA), no gene assigned.
- ADP-L-glycero-D-manno-heptose + Glucosyl-heptosyl-heptosyl-kdo2-lipidA (glucosediamine) => ADP + H+ + Heptosyl-glucosyl-heptosyl-heptosyl-kdo2-lipidA (glucosediamine) in the cytosol. Heptosyltransferase (LPS core synthesis) (glucosediamine) (heptosyl-(1->3Hep2)-glucosyl-(1->4Hep1)-heptosyl-(1->3)-heptosyl-(1->5)-kdo2-lipidA), no gene assigned.
- ATP [cytosol] + H2O [cytosol] + Heptosyl-glucosyl-heptosyl-heptosyl-kdo2-lipidA (glucosediamine) [cytosol] => ADP [cytosol] + H+ [cytosol] + Phosphate [cytosol] + Heptosyl-glucosyl-heptosyl-heptosyl-kdo2-lipidA (glucosediamine) [periplasm]. Geobacter metallireucens modelified lipid A transport via ABC system (periplasm), encoded by WP_063205531.1.
- Undecaprenyl phosphate-4-amino-4-deoxy-L-arabinose + Heptosyl-glucosyl-heptosyl-heptosyl-kdo2-lipidA (glucosediamine) => Undecaprenyl phosphate + 4-Amino-4-deoxy-L-arabinose modified core oligosaccharide lipid A (G. metallireducens, variant 2) in the periplasm. 4-amino-4-deoxy-L-arabinotransferase (LPS lipid A modification, periplasmic face of membrane)), no gene assigned.
- ATP [cytosol] + H2O [cytosol] + 4-Amino-4-deoxy-L-arabinose modified core oligosaccharide lipid A (G. metallireducens, variant 2) [periplasm] => ADP [cytosol] + H+ [cytosol] + Phosphate [cytosol] + 4-Amino-4-deoxy-L-arabinose modified core oligosaccharide lipid A (G. metallireducens, variant 2) [extracellular space]. G. metallireducens core lipid A transport via ABC system (periplasm to extracellular), no gene assigned.
- Undecaprenyl phosphate [periplasm] => Undecaprenyl phosphate [cytosol]. Undecaprenyl phosphate transport (cytoplasm to periplasm), no gene assigned.
- Undecaprenyl phosphate + Uridine 5''-diphospho-{beta}-4-deoxy-4-formamido-L-arabinose => Undecaprenyl phosphate-4-amino-4-formyl-L-arabinose + UDP in the cytosol. Undecaprenyl phosphate-L-Ara4FN transferase, encoded by WP_063209734.1.
- H2O + Undecaprenyl phosphate-4-amino-4-formyl-L-arabinose => Formate + Undecaprenyl phosphate-4-amino-4-deoxy-L-arabinose in the cytosol. Undecaprenyl phosphate-L-Ara4FN formylase, no gene assigned.
- Undecaprenyl phosphate-4-amino-4-deoxy-L-arabinose [cytosol] => Undecaprenyl phosphate-4-amino-4-deoxy-L-arabinose [periplasm]. Transport (cytoplasm to periplasm), no gene assigned.
- H2O + UDP-2,3-bis(3-hydroxytetradecanoyl)glucosediamine => 2 H+ + UMP + 2,3-Bis(3-hydroxytetradecanoyl)-beta-D-glucosediamine 1-phosphate in the cytosol. UDP-N-2,N-3-di-(3-hydroxyacyl)glucosediamine pyrophosphatase, encoded by WP_063205019.1.
- H2O + UDP-3-O-(3-hydroxytetradecanoyl)-N-acetylglucosamine => Acetate + UDP-3-O-(3-hydroxytetradecanoyl)-D-glucosamine in the cytosol. UDP-3-O-acetylglucosamine deacetylase (EC 3.5.1.108), encoded by WP_063204449.1.
- (R)-3-Hydroxytetradecanoyl-[acyl-carrier protein] + UDP-3-O-(3-hydroxytetradecanoyl)-D-glucosamine => Acyl carrier protein + H+ + UDP-2,3-bis(3-hydroxytetradecanoyl)glucosamine in the cytosol. UDP-3-O-(3-hydroxymyristoyl)glucosamine acyltransferase (EC 2.3.1.191), encoded by WP_063208725.1.
- 2,3-Bis(3-hydroxytetradecanoyl)-beta-D-glucosaminyl 1-phosphate + UDP-2,3-bis(3-hydroxytetradecanoyl)glucosamine => H+ + Lipid A Disaccharide + UDP in the cytosol. Lipid A disaccaride synthase (EC 2.4.1.182), encoded by WP_063208427.1.
- ATP + Lipid A Disaccharide => ADP + H+ + 2,3,2'3'-Tetrakis(beta-hydroxymyristoyl)-D-glucosaminyl-1,6-beta-D-glucosamine 1,4'-bisphosphate in the cytosol. Tetraacyldisaccharide 4'kinase (EC 2.7.1.130), encoded by WP_063208425.1.
- H2O + UDP-2,3-bis(3-hydroxytetradecanoyl)glucosamine => 2 H+ + 2,3-Bis(3-hydroxytetradecanoyl)-beta-D-glucosaminyl 1-phosphate + UMP in the cytosol. UDP-sugar hydrolase (EC 3.6.1.54), encoded by WP_063205019.1.
- KDO(2)-lipid IV(A) with laurate + Myristoyl-ACP (n-C14:0ACP) => Acyl carrier protein + KDO(2)-lipid (A) in the cytosol. Endotoxin Synthesis (myristoyl transferase) (EC 2.3.1.243), no gene assigned.
- ATP [cytosol] + H2O [cytosol] + KDO(2)-lipid (A) [cytosol] => ADP [cytosol] + H+ [cytosol] + Phosphate [cytosol] + KDO(2)-lipid (A) [periplasm]. Lipid A transport via ABC system (periplasm), encoded by WP_063205531.1 or WP_063206544.1.
- KDO(2)-lipid (A) [periplasm] => KDO(2)-lipid (A) [extracellular space]. Lipid A transport via vector (periplasm to extracellular), no gene assigned.
- Sedoheptulose 7-phosphate => D-Glycero-D-manno-heptose 7-phosphate in the cytosol. Sedoheptulose 7-phosphate isomerase (EC 5.3.1.28), no gene assigned.
- ATP + D-Glycero-D-manno-heptose 7-phosphate => ADP + D-Glycero-D-manno-heptose 1,7-bisphosphate + H+ in the cytosol. D-glycero-D-manno-heptose 7-phosphate kinase, encoded by WP_063206421.1.
- D-Glycero-D-manno-heptose 1,7-bisphosphate + H2O => D-Glycero-D-manno-heptose 1-phosphate + Phosphate in the cytosol. D-glycero-D-manno-heptose 1,7-bisphosphate phosphatase, encoded by WP_063204832.1.
- ATP + D-Glycero-D-manno-heptose 1-phosphate + H+ => ADP-D-glycero-D-manno-heptose + Diphosphate in the cytosol. D-glycero-D-manno-hepose 1-phosphate adenyltransferase (EC 2.7.7.70), encoded by WP_063206421.1.
- ADP-D-glycero-D-manno-heptose => ADP-L-glycero-D-manno-heptose in the cytosol. ADP-D-glycero-D-manno-heptose epimerase (EC 5.1.3.20), encoded by WP_063205305.1.
- NAD+ + UDP-N-acetyl-D-glucosamine <=> H+ + NADH + UDP-2-acetamido-2-deoxy-alpha-D-ribo-hexopyranos-3-ulose in the cytosol. UDP-N-acetylglucosamine 3-dehydrogenase, NAD-dependent, encoded by WP_063208428.1.
- L-Glutamate + UDP-2-acetamido-2-deoxy-alpha-D-ribo-hexopyranos-3-ulose <=> 2-Oxoglutarate + UDP-2-N-acetylglucose-2,3-diamine in the cytosol. UDP-2-acetamido-2-deoxy-alpha-D-ribo-hexopyranos-3-ulose 3-aminotransferase, encoded by WP_063204829.1.
- L-Glutamate + UDP-4-keto-pyranose <=> 2-Oxoglutarate + Uridine 5''-diphospho-{beta}-4-deoxy-4-amino-L-arabinose in the cytosol. UDP-4''-ketopentose:UDP-4-amino-4-deoxy-L-arabinose aminotransferase (EC 2.6.1.87), encoded by WP_063208012.1.
- 10-Formyltetrahydrofolate + Uridine 5''-diphospho-{beta}-4-deoxy-4-amino-L-arabinose => H+ + 5,6,7,8-Tetrahydrofolate + Uridine 5''-diphospho-{beta}-4-deoxy-4-formamido-L-arabinose in the cytosol. UDP-L-Ara4N formyltransferase (EC 2.1.2.13), encoded by WP_063208304.1.
- NAD+ + UDP-D-glucuronate => CO2 + NADH + UDP-4-keto-pyranose in the cytosol. UDP-glucuronate C-4'' decarboxylase (EC 1.1.1.305), no gene assigned.